One subsystem of Planktothrix_agardhii_NIVA-CYA_34_net_KBase_model (jackmeersman/ComputationalBiologyResearch), a genome-scale metabolic model of Planktothrix agardhii: 7 reactions and 5 genes.
The model file names no subsystems; reactions are grouped by the subsystem or pathway that their identifiers have in BiGG, VMH, KEGG or MetaCyc, so a group may be only a fragment of its pathway.

1. sn-Glycero-3-phosphocholine glycerophosphohydrolase, EC 3.1.4.2, 3.1.4.46
   H2O + Glycerophosphocholine → H+ + Glycerol-3-phosphate + Choline  (cytosol_0)
   Genes: kb|g.215695.CDS.688

2. sn-Glycerol-3-phosphate:NADP+ 2-oxidoreductase, EC 1.1.1.94
   NADP + Glycerol-3-phosphate ⇌ NADPH + H+ + Glycerone-phosphate  (cytosol_0)
   Genes: ((kb|g.215695.CDS.3106)) or ((kb|g.215695.CDS.3106))

3. sn-Glycerol-3-phosphate:NAD+ 2-oxidoreductase, EC 1.1.1.8, 1.1.1.94
   NAD + Glycerol-3-phosphate ⇌ NADH + H+ + Glycerone-phosphate  (cytosol_0)
   Genes: ((kb|g.215695.CDS.3106)) or ((kb|g.215695.CDS.3106))

4. Phosphatidylcholine:sterol O-acyltransferase, EC 2.3.1.43
   Sterol + Lecithin ⇌ 2-Lysolecithin + Steryl ester  (cytosol_0)
   Genes: kb|g.215695.CDS.2407

5. CTP:ethanolamine-phosphate cytidylyltransferase, EC 2.7.7.14
   CTP + Phosphoethanolamine ⇌ PPi + CDPethanolamine  (cytosol_0)
   Genes: kb|g.215695.CDS.4662

6. sn-Glycero-3-phosphoethanolamine glycerophosphohydrolase, EC 3.1.4.2, 3.1.4.46
   H2O + Glycerophosphoethanolamine → H+ + Glycerol-3-phosphate + Aminoethanol  (cytosol_0)
   Genes: kb|g.215695.CDS.688

7. ethanolamine ammonia lyase acetaldehyde forming, EC 4.3.1.7
   Aminoethanol → NH3 + Acetaldehyde  (cytosol_0)
   Genes: kb|g.215695.CDS.3774

Genes: kb|g.215695.CDS.3774, kb|g.215695.CDS.3106, kb|g.215695.CDS.688, kb|g.215695.CDS.2407, kb|g.215695.CDS.4662

Subsystem: Glycerophospholipid metabolism